# Lysine biosynthesis - Betaproteobacteria bacterium UKL13-2
KEGG pathway beb00300
Organism: Betaproteobacteria bacterium UKL13-2 (Prokaryotes > Bacteria > Betaproteobacteria > unclassified Betaproteobacteria)
Derived from the reference map by orthology, which does not show that the pathway is active here.
Class: Metabolism > Amino acid metabolism

## Lysine biosynthesis, succinyl-DAP pathway, aspartate => lysine (module M00016, complete in this genome)
1. L-Aspartate => 4-Phospho-L-aspartate. ATP + L-Aspartate <=> ADP + 4-Phospho-L-aspartate (R00480, EC 2.7.2.4). Catalysed by aspartate kinase: AEM42_11745.
2. 4-Phospho-L-aspartate => L-Aspartate 4-semialdehyde. L-Aspartate 4-semialdehyde + Orthophosphate + NADP+ <=> 4-Phospho-L-aspartate + NADPH + H+ (R02291, EC 1.2.1.11). Catalysed by aspartate-semialdehyde dehydrogenase: AEM42_06250.
3. L-Aspartate 4-semialdehyde => (2S,4S)-4-Hydroxy-2,3,4,5-tetrahydrodipicolinate. L-Aspartate 4-semialdehyde + Pyruvate <=> (2S,4S)-4-Hydroxy-2,3,4,5-tetrahydrodipicolinate + H2O (R10147, EC 4.3.3.7). Catalysed by 4-hydroxy-tetrahydrodipicolinate synthase: AEM42_13615.
4. (2S,4S)-4-Hydroxy-2,3,4,5-tetrahydrodipicolinate => 2,3,4,5-Tetrahydrodipicolinate. 2,3,4,5-Tetrahydrodipicolinate + NAD+ + H2O <=> (2S,4S)-4-Hydroxy-2,3,4,5-tetrahydrodipicolinate + NADH + H+ (R04198, EC 1.17.1.8). Catalysed by 4-hydroxy-tetrahydrodipicolinate reductase: AEM42_05885. Alternatively: 2,3,4,5-Tetrahydrodipicolinate + NADP+ + H2O <=> (2S,4S)-4-Hydroxy-2,3,4,5-tetrahydrodipicolinate + NADPH + H+ (R04199, EC 1.17.1.8). Catalysed by 4-hydroxy-tetrahydrodipicolinate reductase: AEM42_05885.
5. 2,3,4,5-Tetrahydrodipicolinate => N-Succinyl-2-L-amino-6-oxoheptanedioate. Succinyl-CoA + 2,3,4,5-Tetrahydrodipicolinate + H2O <=> CoA + N-Succinyl-2-L-amino-6-oxoheptanedioate (R04365, EC 2.3.1.117). Catalysed by 2,3,4,5-tetrahydropyridine-2,6-dicarboxylate N-succinyltransferase: AEM42_12995.
6. N-Succinyl-2-L-amino-6-oxoheptanedioate <=> N-Succinyl-LL-2,6-diaminoheptanedioate. N-Succinyl-LL-2,6-diaminoheptanedioate + 2-Oxoglutarate <=> N-Succinyl-2-L-amino-6-oxoheptanedioate + L-Glutamate (R04475, EC 2.6.1.17). Catalysed by acetylornithine/N-succinyldiaminopimelate aminotransferase: AEM42_14825.
7. N-Succinyl-LL-2,6-diaminoheptanedioate => LL-2,6-Diaminoheptanedioate. N-Succinyl-LL-2,6-diaminoheptanedioate + H2O <=> Succinate + LL-2,6-Diaminoheptanedioate (R02734, EC 3.5.1.18). Catalysed by succinyl-diaminopimelate desuccinylase: AEM42_00470.
8. LL-2,6-Diaminoheptanedioate <=> meso-2,6-Diaminoheptanedioate (R02735, EC 5.1.1.7). Catalysed by diaminopimelate epimerase: AEM42_13795.
9. meso-2,6-Diaminoheptanedioate => L-Lysine. meso-2,6-Diaminoheptanedioate <=> L-Lysine + CO2 (R00451, EC 4.1.1.20). Catalysed by diaminopimelate decarboxylase: AEM42_01985.

## Further reactions
meso-2,6-Diaminoheptanedioate => UDP-N-acetylmuramoyl-L-alanyl-gamma-D-glutamyl-meso-2,6-diaminopimelate. ATP + UDP-N-acetylmuramoyl-L-alanyl-D-glutamate + meso-2,6-Diaminoheptanedioate <=> ADP + Orthophosphate + UDP-N-acetylmuramoyl-L-alanyl-gamma-D-glutamyl-meso-2,6-diaminopimelate (R02788, EC 6.3.2.13). Catalysed by UDP-N-acetylmuramoyl-L-alanyl-D-glutamate--2,6-diaminopimelate ligase: AEM42_04610.
UDP-N-acetylmuramoyl-L-alanyl-gamma-D-glutamyl-meso-2,6-diaminopimelate => UDP-N-acetylmuramoyl-L-alanyl-D-glutamyl-6-carboxy-L-lysyl-D-alanyl-D-alanine. ATP + UDP-N-acetylmuramoyl-L-alanyl-gamma-D-glutamyl-meso-2,6-diaminopimelate + D-Alanyl-D-alanine <=> ADP + Orthophosphate + UDP-N-acetylmuramoyl-L-alanyl-D-glutamyl-6-carboxy-L-lysyl-D-alanyl-D-alanine (R04617, EC 6.3.2.10). Catalysed by UDP-N-acetylmuramoyl-tripeptide--D-alanyl-D-alanine ligase: AEM42_04615.
L-Homoserine <=> L-Aspartate 4-semialdehyde. L-Homoserine + NAD+ <=> L-Aspartate 4-semialdehyde + NADH + H+ (R01773, EC 1.1.1.3). Catalysed by homoserine dehydrogenase: AEM42_09840.
L-Homoserine <=> L-Aspartate 4-semialdehyde. L-Homoserine + NADP+ <=> L-Aspartate 4-semialdehyde + NADPH + H+ (R01775, EC 1.1.1.3). Catalysed by homoserine dehydrogenase: AEM42_09840.

## Modules complete in this genome
Lysine biosynthesis, succinyl-DAP pathway, aspartate => lysine (M00016)
